Aminoacyl-tRNA biosynthesis in Mycoplasma hyopneumoniae (strain 232)
Subsystem of Path2Models BMID000000140567, a genome-scale metabolic model of Mycoplasma hyopneumoniae (strain 232). It holds 24 reactions and 45 genes.
The model assigns no subsystems; reactions are grouped by the KEGG pathway of their KEGG reaction, so a group may be only a fragment of its pathway. Arrows are two-way because the pipeline did not curate directions.

1. L-Cysteine:tRNA(Cys) ligase (AMP-forming), EC 6.1.1.16
   H(+) + ATP + L-cysteine zwitterion + tRNA(Cys) <=> diphosphate(3-) + AMP + L-cysteinyl-tRNA(Cys)  (intracellular)
   Genes: mhp661 or MetaCyc_GH8B_687_MONOMER

2. L-Isoleucine:tRNA(Ile) ligase (AMP-forming), EC 6.1.1.5
   H(+) + diphosphate(3-) + AMP + L-isoleucyl-tRNA(Ile) <=> L-isoleucine zwitterion + ATP + tRNA(Ile)  (intracellular)
   Genes: mhp033 or MetaCyc_GH8B_33_MONOMER

3. L-Asparagine:tRNA(Asn) ligase (AMP-forming), EC 6.1.1.22
   H(+) + diphosphate(3-) + AMP + Asn-tRNA(Asn) <=> L-asparagine zwitterion + ATP + tRNA(Asn)  (intracellular)
   Genes: mhp416 or mhp497 or MetaCyc_GH8B_438_MONOMER or MetaCyc_GH8B_522_MONOMER

4. L-Histidine:tRNA(His) ligase (AMP-forming), EC 6.1.1.21
   H(+) + diphosphate(3-) + AMP + L-histidyl-tRNA(His) <=> L-histidine zwitterion + ATP + tRNA(His)  (intracellular)
   Genes: mhp138 or MetaCyc_GH8B_142_MONOMER

5. L-Phenylalanine:tRNA(Ala) ligase (AMP-forming), EC 6.1.1.20
   H(+) + diphosphate(3-) + AMP + L-phenylalanyl-tRNA(Phe) <=> ATP + tRNA(Phe) + L-phenylalanine  (intracellular)
   Genes: mhp105 or mhp106 or MetaCyc_GH8B_109_MONOMER or MetaCyc_GH8B_110_MONOMER

6. L-Arginine:tRNA(Arg) ligase (AMP-forming), EC 6.1.1.19
   2 H(+) + diphosphate(3-) + AMP + Arg-tRNA(Arg) <=> ATP + L-argininium(1+) + tRNA(Arg)  (intracellular)
   Genes: mhp012 or MetaCyc_GH8B_12_MONOMER

7. glycine:tRNA(Gly) ligase (AMP-forming), EC 6.1.1.14
   H(+) + diphosphate(3-) + AMP + glycyl-tRNA(Gly) <=> glycine + ATP + tRNA(Gly)  (intracellular)
   Genes: mhp061 or MetaCyc_GH8B_60_MONOMER

8. L-Aspartate:tRNA(Asp) ligase (AMP-forming), EC 6.1.1.12, 6.1.1.23
   ATP + L-aspartate(1-) + tRNA(Asp) <=> diphosphate(3-) + AMP + L-aspartyl-tRNA(Asn)  (intracellular)
   Genes: mhp137 or MetaCyc_GH8B_141_MONOMER

9. Asp-tRNA(Asn):L-glutamine amido-ligase (ADP-forming), EC 6.3.5.6
   H2O + ATP + L-glutamine zwitterion + L-aspartyl-tRNA(Asn) <=> 2 H(+) + ADP + L-glutamate + Asn-tRNA(Asn) + phosphate  (intracellular)
   Genes: mhp029 or mhp030

10. L-glutamate:tRNA(Glu) ligase (AMP-forming), EC 6.1.1.17, 6.1.1.24
   ATP + L-glutamate + tRNA(Glu) <=> diphosphate(3-) + AMP + L-glutamyl-tRNA(Glu)  (intracellular)
   Genes: mhp241 or MetaCyc_GH8B_245_MONOMER

11. Glu-tRNA(Gln):L-glutamine amido-ligase(ADP-forming), EC 6.3.5.7
   H2O + ATP + L-glutamine zwitterion + L-glutamyl-tRNA(Glu) <=> 2 H(+) + ADP + L-glutamate + Gln-tRNA(Gln) + phosphate  (intracellular)
   Genes: mhp029 or mhp030 or MetaCyc_GH8B_30_MONOMER

12. L-Glutamine:tRNA(Gln) ligase (AMP-forming), EC 6.1.1.18
   H(+) + diphosphate(3-) + AMP + Gln-tRNA(Gln) <=> ATP + L-glutamine zwitterion + tRNA(Gln)  (intracellular)

13. L-Glutamate:tRNA(Gln) ligase (AMP-forming), EC 6.1.1.24
   H(+) + ATP + tRNA(Gln) + L-glutamate <=> diphosphate(3-) + AMP + L-glutamyl-tRNA(Glu)  (intracellular)
   Genes: MetaCyc_GH8B_245_MONOMER

14. L-Serine:tRNA(Ser) ligase (AMP-forming), EC 6.1.1.11
   H(+) + diphosphate(3-) + AMP + L-seryl-tRNA(Ser) <=> ATP + L-serine + tRNA(Ser)  (intracellular)
   Genes: mhp128 or MetaCyc_GH8B_132_MONOMER

15. L-serine:tRNASec ligase (AMP-forming), EC 6.1.1.11
   H(+) + ATP + L-serine + tRNA(Sec) <=> diphosphate(3-) + AMP + L-seryl-tRNA(Sec)  (intracellular)
   Genes: mhp128 or MetaCyc_GH8B_132_MONOMER

16. L-Methionine:tRNAMet ligase (AMP-forming), EC 6.1.1.10
   H(+) + diphosphate(3-) + AMP + Met-tRNA(Met) <=> ATP + L-methionine zwitterion + tRNA(Met)  (intracellular)
   Genes: mhp410 or MetaCyc_GH8B_432_MONOMER

17. L-Valine:tRNAVal ligase (AMP-forming), EC 6.1.1.9
   H(+) + diphosphate(3-) + AMP + L-valyl-tRNA(Val) <=> L-valine zwitterion + ATP + tRNA(Val)  (intracellular)
   Genes: mhp694 or MetaCyc_GH8B_722_MONOMER

18. L-Alanine:tRNA(Ala) ligase (AMP-forming), EC 6.1.1.7
   H(+) + diphosphate(3-) + AMP + Ala-tRNA(Ala) <=> ATP + L-alanine zwitterion + tRNA(Ala)  (intracellular)
   Genes: mhp180 or MetaCyc_GH8B_183_MONOMER

19. L-Lysine:tRNALys ligase (AMP-forming), EC 6.1.1.6
   H(+) + ATP + L-lysinium(1+) + MNXM95609 <=> diphosphate(3-) + AMP + L-lysyl-tRNA(Lys)  (intracellular)
   Genes: mhp174 or MetaCyc_GH8B_177_MONOMER

20. L-Leucine:tRNA(Leu) ligase (AMP-forming), EC 6.1.1.4
   H(+) + diphosphate(3-) + AMP + Leu-tRNA(Leu) <=> L-leucine zwitterion + ATP + tRNA(Leu)  (intracellular)
   Genes: mhp667 or MetaCyc_GH8B_693_MONOMER

21. L-Threonine:tRNA(Thr) ligase (AMP-forming), EC 6.1.1.3
   H(+) + diphosphate(3-) + AMP + L-threonyl-tRNA(Thr) <=> L-threonine zwitterion + ATP + tRNA(Thr)  (intracellular)
   Genes: mhp608 or MetaCyc_GH8B_631_MONOMER

22. L-Tryptophan -tRNA(Trp) ligase (AMP-forming), EC 6.1.1.2
   H(+) + diphosphate(3-) + AMP + L-tryptophyl-tRNA(Trp) <=> ATP + tRNA(Trp) + L-tryptophan zwitterion  (intracellular)
   Genes: mhp609 or MetaCyc_GH8B_632_MONOMER

23. L-Tyrosine:tRNA(Tyr) ligase (AMP-forming), EC 6.1.1.1
   H(+) + diphosphate(3-) + AMP + L-tyrosyl-tRNA(Tyr) <=> ATP + L-tyrosine zwitterion + tRNA(Tyr)  (intracellular)
   Genes: mhp066 or MetaCyc_GH8B_65_MONOMER

24. L-proline:tRNA(Pro) ligase (AMP-forming), EC 6.1.1.15
   H(+) + diphosphate(3-) + AMP + L-prolyl-tRNA(Pro) <=> L-proline + ATP + tRNA(Pro)  (intracellular)
   Genes: mhp397 or MetaCyc_GH8B_418_MONOMER

Genes: mhp033, MetaCyc_GH8B_33_MONOMER, mhp416, mhp497, MetaCyc_GH8B_438_MONOMER, MetaCyc_GH8B_522_MONOMER, mhp138, MetaCyc_GH8B_142_MONOMER, mhp105, mhp106, MetaCyc_GH8B_109_MONOMER, MetaCyc_GH8B_110_MONOMER, mhp012, MetaCyc_GH8B_12_MONOMER, mhp661, MetaCyc_GH8B_687_MONOMER, mhp061, MetaCyc_GH8B_60_MONOMER, mhp137, MetaCyc_GH8B_141_MONOMER, mhp128, MetaCyc_GH8B_132_MONOMER, mhp410, MetaCyc_GH8B_432_MONOMER, mhp694, MetaCyc_GH8B_722_MONOMER, mhp180, MetaCyc_GH8B_183_MONOMER, mhp174, MetaCyc_GH8B_177_MONOMER, mhp667, MetaCyc_GH8B_693_MONOMER, mhp608, MetaCyc_GH8B_631_MONOMER, mhp609, MetaCyc_GH8B_632_MONOMER, mhp066, MetaCyc_GH8B_65_MONOMER, mhp397, MetaCyc_GH8B_418_MONOMER, mhp241, MetaCyc_GH8B_245_MONOMER, mhp029, mhp030, MetaCyc_GH8B_30_MONOMER